AGORA2 Pseudomonas fluorescens WH6: Pentose and glucuronate interconversions
Organism: Pseudomonas fluorescens WH6
6 reactions and 6 genes.
Reactions are grouped by the subsystem they have in other AGORA2 strains.

reaction | equation | compartment | EC | gene rule | PMID
25DOPOX: 2,5-dioxopentanoate:NADP+ 5-oxidoreductase | 2,5-Dioxopentanoate + Water + Nicotinamide adenine dinucleotide phosphate <=> 2-Oxoglutarate + 2 proton + Nicotinamide adenine dinucleotide phosphate - reduced | cytoplasm | 1.2.1.3, 1.2.1.26 | PFWH6_RS04170 or PFWH6_RS14745 or PFWH6_RS10900 | -
A5PISO: arabinose-5-phosphate isomerase | D-ribulose 5-phosphate(2-) <=> D-Arabinose 5-phosphate | cytoplasm | 5.3.1.13 | PFWH6_RS04340 | -
ARAI: L-arabinose isomerase | L-arabinose <=> L-Ribulose | cytoplasm | 5.3.1.4 | - | -
DDGLK: 2-dehydro-3-deoxygluconokinase | 2-Dehydro-3-deoxy-D-gluconate + ATP => 2-Dehydro-3-deoxy-D-gluconate 6-phosphate + ADP + proton | cytoplasm | 2.7.1.178, 2.7.1.45 | PFWH6_RS15795 | -
RBP4E: L-ribulose-phosphate 4-epimerase | L-Ribulose 5-phosphate <=> D-xylulose 5-phosphate(2-) | cytoplasm | 5.1.3.4 | - | -
XYLI1: xylose isomerase | aldehydo-D-xylose <=> D-xylulose | cytoplasm | 5.3.1.5 | PFWH6_RS10645 | -